Cardiolipin Biosynthesis CL(14:0/16:1(9Z)/18:2(9Z,12Z)/22:5(4Z,7Z,10Z,13Z,16Z)) (SMP0200188)

Organism: Homo sapiens
Category: Metabolite Pathway / Metabolic

Summary
Cardiolipin (CL) is an important component of the inner mitochondrial membrane where it constitutes about 20% of the total lipid composition. It is essential for the optimal function of numerous enzymes that are involved in mitochondrial energy metabolism (Wikipedia). Cardiolipin biosynthesis occurs mainly in the mitochondria, but there also exists an alternative synthesis route for CDP-diacylglycerol that takes place in the endoplasmic reticulum. This second route may supplement this pathway. All membrane-localized enzymes are coloured dark green in the image. First, dihydroxyacetone phosphate (or glycerone phosphate) from glycolysis is used by the cytosolic enzyme glycerol-3-phosphate dehydrogenase [NAD(+)] to synthesize sn-glycerol 3-phosphate. Second, the mitochondrial outer membrane enzyme glycerol-3-phosphate acyltransferase esterifies an acyl-group to the sn-1 position of sn-glycerol 3-phosphate to form 1-acyl-sn-glycerol 3-phosphate (lysophosphatidic acid or LPA). Third, the enzyme 1-acyl-sn-glycerol-3-phosphate acyltransferase converts LPA into phosphatidic acid (PA or 1,2-diacyl-sn-glycerol 3-phosphate) by esterifying an acyl-group to the sn-2 position of the glycerol backbone. PA is then transferred to the inner mitochondrial membrane to continue cardiolipin synthesis. Fourth, magnesium-dependent phosphatidate cytidylyltransferase catalyzes the conversion of PA into CDP-diacylglycerol. Fifth, CDP-diacylglycerol--glycerol-3-phosphate 3-phosphatidyltransferase synthesizes phosphatidylglycerophosphate (PGP). Sixth, phosphatidylglycerophosphatase and protein-tyrosine phosphatase dephosphorylates PGP to form phosphatidylglycerol (PG). Last, cardiolipin synthase catalyzes the synthesis of cardiolipin by transferring a phosphatidyl group from a second CDP-diacylglycerol to PG. It requires a divalent metal cation cofactor.

Reactions among these elements
1. Dihydroxyacetone phosphate + NADH => Glycerol 3-phosphate + NAD; enzyme: Glycerol-3-phosphate dehydrogenase [NAD(+)], cytoplasmic (GPD1)
2. CDP-DG(14:0/16:1(9Z)) + Glycerol 3-phosphate => PGP(14:0/16:1(9Z)) + Cytidine monophosphate; enzyme: CDP-diacylglycerol--glycerol-3-phosphate 3-phosphatidyltransferase, mitochondrial
3. Tetradecanoyl-CoA  + Glycerol 3-phosphate => Coenzyme A + LysoPA(14:0/0:0); enzyme: Glycerol-3-phosphate acyltransferase (GPAM), glycerol-3-phosphate acyltransferase
4. LysoPA(14:0/0:0) + Palmitoleyl-CoA => Coenzyme A + PA(14:0/16:1(9Z)); enzyme: 1-Acyl-sn-glycerol-3-phosphate acyltransferase epsilon

Proteins
Glycerol-3-phosphate dehydrogenase [NAD(+)], cytoplasmic (GPD1, P21695); 1-Acyl-sn-glycerol-3-phosphate acyltransferase epsilon (AGPAT5, Q9NUQ2); Phosphatidate cytidylyltransferase 2 (CDS2, O95674); CDP-diacylglycerol--glycerol-3-phosphate 3-phosphatidyltransferase, mitochondrial (PGS1, Q32NB8); Phosphatidylglycerophosphatase and protein-tyrosine phosphatase 1 (PTPMT1, Q8WUK0); Cardiolipin synthase (CRLS1, Q9UJA2); Glycerol-3-phosphate acyltransferase

Genes in the diagram
GPAM

Metabolites
CDP-DG(14:0/16:1(9Z)); CDP-DG(18:2(9Z,12Z)/22:5(4Z,7Z,10Z,13Z,16Z)); Coenzyme A; Cytidine monophosphate; Cytidine triphosphate; Dihydroxyacetone phosphate; Glycerol 3-phosphate; Hydrogen Ion; LysoPA(14:0/0:0); NAD; NADH; PA(14:0/16:1(9Z)); Palmitoleyl-CoA; PG(16:0/16:0); PGP(14:0/16:1(9Z)); Phosphate; Pyrophosphate; Tetradecanoyl-CoA ; Water

References
PMID 16678169, PMID 21173190, PMID 22409430, PMID 18238778, PMID 16460752, PMID 24549054, PMID 7772607, PMID 14702039, PMID 17974005